modelFixedFinal (cristalzucsd/RhodopseudomonasPalustris): Transport, extracellular
Organism: an organism or community that the file does not name
8 reactions and 12 genes.
The model file names no subsystems; reactions are grouped by the subsystem or pathway that their identifiers have in BiGG, VMH, KEGG or MetaCyc, so a group may be only a fragment of its pathway.

- H+ (h_e_u) + Deoxyadenosine (dad_2_e_u) → H+ (h_c_u) + Deoxyadenosine (dad_2_c_u) in the unknownCompartment4. Deoxyadenosine transport in via proton symport, encoded by RPE_RS11480.
- H+ (h_e_u) + Deoxycytidine (dcyt_e_u) → H+ (h_c_u) + Deoxycytidine (dcyt_c_u) in the unknownCompartment4. Deoxycytidine transport in via proton symport, encoded by RPE_RS11480.
- H+ (h_e_u) + Deoxyuridine (duri_e_u) → H+ (h_c_u) + Deoxyuridine (duri_c_u) in the unknownCompartment4. Deoxyuridine transport in via proton symport, encoded by RPE_RS11480.
- Formate (for_e_u) ⇌ Formate (for_c_u) in the unknownCompartment4. Formate transport via diffusion, encoded by RPE_RS02770.
- Potassium (k_e_u) + H+ (h_e_u) → H+ (h_c_u) + Potassium (k_c_u) in the unknownCompartment4. Potassium reversible transport  via proton symport, encoded by RPE_RS15380 or RPE_RS18960.
- Sodium (na1_c_u) + H+ (h_e_u) → H+ (h_c_u) + Sodium (na1_e_u) in the unknownCompartment4. Sodium proton antiporter  HNA is 11, encoded by RPE_RS00460 or RPE_RS19350 or RPE_RS19355 or RPE_RS19365 or RPE_RS19375 or RPE_RS00910.
- Ammonium (nh4_e_u) ⇌ Ammonium (nh4_c_u) in the unknownCompartment4. Ammonia reversible transport, encoded by RPE_RS02025.
- H+ (h_e_u) + Phosphate (pi_e_u) ⇌ Phosphate (pi_c_u) + H+ (h_c_u) in the unknownCompartment4. Phosphate reversible transport via symport, encoded by RPE_RS15300.

Genes: RPE_RS11480, RPE_RS02770, RPE_RS15380, RPE_RS18960, RPE_RS00460, RPE_RS19350, RPE_RS19355, RPE_RS19365, RPE_RS19375, RPE_RS00910, RPE_RS02025, RPE_RS15300